Cardiolipin Biosynthesis CL(i-13:0/i-18:0/i-20:0/a-21:0)[rac] (SMP0463776)

Organism: Homo sapiens
Category: Metabolite Pathway / Metabolic

Summary:
Cardiolipin (CL) is an important component of the inner mitochondrial membrane where it constitutes about 20% of the total lipid composition. It is essential for the optimal function of numerous enzymes that are involved in mitochondrial energy metabolism (Wikipedia). Cardiolipin biosynthesis occurs mainly in the mitochondria, but there also exists an alternative synthesis route for CDP-diacylglycerol that takes place in the endoplasmic reticulum. This second route may supplement this pathway. All membrane-localized enzymes are coloured dark green in the image. First, dihydroxyacetone phosphate (or glycerone phosphate) from glycolysis is used by the cytosolic enzyme glycerol-3-phosphate dehydrogenase [NAD(+)] to synthesize sn-glycerol 3-phosphate. Second, the mitochondrial outer membrane enzyme glycerol-3-phosphate acyltransferase esterifies an acyl-group to the sn-1 position of sn-glycerol 3-phosphate to form 1-acyl-sn-glycerol 3-phosphate (lysophosphatidic acid or LPA). Third, the enzyme 1-acyl-sn-glycerol-3-phosphate acyltransferase converts LPA into phosphatidic acid (PA or 1,2-diacyl-sn-glycerol 3-phosphate) by esterifying an acyl-group to the sn-2 position of the glycerol backbone. PA is then transferred to the inner mitochondrial membrane to continue cardiolipin synthesis. Fourth, magnesium-dependent phosphatidate cytidylyltransferase catalyzes the conversion of PA into CDP-diacylglycerol. Fifth, CDP-diacylglycerol--glycerol-3-phosphate 3-phosphatidyltransferase synthesizes phosphatidylglycerophosphate (PGP). Sixth, phosphatidylglycerophosphatase and protein-tyrosine phosphatase dephosphorylates PGP to form phosphatidylglycerol (PG). Last, cardiolipin synthase catalyzes the synthesis of cardiolipin by transferring a phosphatidyl group from a second CDP-diacylglycerol to PG. It requires a divalent metal cation cofactor.

References:
PMID 16678169, PMID 21173190, PMID 22409430, PMID 18238778, PMID 16460752, PMID 24549054, PMID 7772607, PMID 14702039, PMID 17974005